Lysine degradation in Streptomyces coelicolor (strain ATCC BAA-471 / A3(2) / M145)
Subsystem of Path2Models BMID000000140248, a genome-scale metabolic model of Streptomyces coelicolor (strain ATCC BAA-471 / A3(2) / M145). It holds 20 reactions and 40 genes.
The model assigns no subsystems; reactions are grouped by the KEGG pathway of their KEGG reaction, so a group may be only a fragment of its pathway. Arrows are two-way because the pipeline did not curate directions.

reaction | equation | compartment | EC | gene rule | PMID
(S)-3-Hydroxybutanoyl-CoA hydro-lyase | H2O + crotonoyl-CoA(4-) <-> (S)-3-hydroxybutanoyl-CoA(4-) | intracellular | 4.2.1.-, 4.2.1.116, 4.2.1.17, 4.2.1.55 | SCO4384 or SCO6732 | -
(S)-3-Hydroxybutanoyl-CoA:NAD+ oxidoreductase | H(+) + NADH(2-) + acetoacetyl-CoA(4-) <-> (S)-3-hydroxybutanoyl-CoA(4-) + NAD(+) | intracellular | 1.1.1.157, 1.1.1.211, 1.1.1.35 | SCO6732 or SCO1591 or SCO3834 or SCO5385 | -
4-Trimethylammoniobutanal:NAD+ 1-oxidoreductase | H2O + NAD(+) + 4-trimethylammoniobutanal <-> 2 H(+) + NADH(2-) + 4-(trimethylammonio)butanoate | intracellular | 1.2.1.3, 1.2.1.47 | SCO1174 or SCO1706 or SCO3420 or SCO4913 or SCO5679 | -
Butanoyl-CoA:(acceptor) 2,3-oxidoreductase | H(+) + NADH(2-) + crotonoyl-CoA(4-) <-> butanoyl-CoA + NAD(+) | intracellular | 1.3.1.44, 1.3.8.1, 1.3.99.2 | SCO1690 or SCO2774 or SCO3247 or SCO6787 | -
L-2-Aminoadipate-6-semialdehyde:NAD+ 6-oxidoreductase | H2O + allysine zwitterion + NAD(+) <-> 2 H(+) + NADH(2-) + L-2-aminoadipate | intracellular | 1.2.1.-, 1.2.1.31 | MetaCyc_SCO1273_MONOMER | -
L-2-aminoadipate:2-oxoglutarate aminotransferase | 2-oxoglutarate + L-2-aminoadipate <-> 2-oxoadipate(2-) + L-glutamate | intracellular | 2.6.1.39 | MetaCyc_SCO3306_MONOMER | -
2-Oxoadipate:lipoamde 2-oxidoreductase(decarboxylating and acceptor-succinylating) | 2 H(+) + 2-oxoadipate(2-) + Enzyme N6-(lipoyl)lysine <-> CO(2) + [Dihydrolipoyllysine-residue succinyltransferase] S-glutaryldihydrolipoyllysine | intracellular | 1.2.4.2 | SCO5281 | -
Glutaryl-CoA:dihydrolipoamide S-succinyltransferase | dihydrolipoylprotein + glutaryl-CoA(5-) <-> CoA + [Dihydrolipoyllysine-residue succinyltransferase] S-glutaryldihydrolipoyllysine | intracellular | 2.3.1.61 | SCO2181 or SCO7123 | -
Glutaryl-CoA:(acceptor) 2,3-oxidoreductase (decarboxylating) | CO(2) + crotonoyl-CoA(4-) + a reduced electron-transfer flavoprotein <-> Electron-transferring flavoprotein + glutaryl-CoA(5-) | intracellular | 1.3.8.6, 1.3.99.7 | SCO1750 | -
Glutarate:CoA ligase (ADP-forming) | glutarate(2-) + CoA + ATP <-> glutaryl-CoA(5-) + ADP + phosphate | intracellular | 6.2.1.6 | MetaCyc_SCO2032_MONOMER | -
L-lysine carboxy-lyase (cadaverine-forming) | H(+) + L-lysinium(1+) <-> CO(2) + cadaverine | intracellular | 4.1.1.18 | SCO7311 or MetaCyc_SCO7311_MONOMER | -
L-Lysine:oxygen 2-oxidoreductase (decarboxylating) | dioxygen + L-lysinium(1+) <-> CO(2) + H2O + 5-ammoniopentanamide | intracellular | 1.13.12.2 | MetaCyc_SCO1454_MONOMER | -
5-Aminopentanamide amidohydrolase | H2O + 5-ammoniopentanamide <-> NH4(+) + 5-aminopentanoate | intracellular | 3.5.1.30 | MetaCyc_SCO1455_MONOMER | -
5-Aminopentanoate:2-oxoglutarate aminotransferase | 5-oxopentanoate + L-glutamate <-> 2-oxoglutarate + 5-aminopentanoate | intracellular | 2.6.1.48 | MetaCyc_SCO6412_MONOMER or MetaCyc_SCO7537_MONOMER or MetaCyc_SCO1577_MONOMER or MetaCyc_SCO3622_MONOMER or MetaCyc_SCO7034_MONOMER or MetaCyc_SCO5676_MONOMER | -
N6-(L-1,3-Dicarboxypropyl)-L-lysine:NADP+ oxidoreductase (L-lysine-forming) | H2O + L-saccharopine + NADP(+) <-> H(+) + 2-oxoglutarate + NADPH + L-lysinium(1+) | intracellular | 1.5.1.7, 1.5.1.8 | - | -
L-lysine,NADPH:oxygen oxidoreductase (6-hydroxylating) | H2O + N(6)-hydroxy-L-lysine zwitterion + NADP(+) <-> dioxygen + NADPH + L-lysinium(1+) | intracellular | 1.14.13.59 | SCO2783 | -
N6-(L-1,3-Dicarboxypropyl)-L-lysine:NAD+ oxidoreductase | H2O + L-saccharopine + NAD(+) <-> H(+) + NADH(2-) + allysine zwitterion + L-glutamate | intracellular | 1.5.1.9 | MetaCyc_SCO6729_MONOMER | -
glutarate-semialdehyde:NAD+ oxidoreductase | 2 H(+) + NADH(2-) + glutarate(2-) <-> 5-oxopentanoate + H2O + NAD(+) | intracellular | 1.2.1.20 | MetaCyc_SCO7035_MONOMER | -
Acetyl-CoA:acetyl-CoA C-acetyltransferase | CoA + acetoacetyl-CoA(4-) <-> 2 acetyl-CoA(4-) | intracellular | 2.3.1.16, 2.3.1.9 | SCO3079 or SCO4502 or SCO5399 or SCO6731 or SCO6788 | -
R04313 | 2 H2O + Protein N6,N6,N6-trimethyl-L-lysine <-> N(6),N(6),N(6)-trimethyl-L-lysine + 2 protein polypeptide chain | intracellular | 3.4.-.- | SCO1492 | -